Methionine and cysteine metabolism in Salmonella enterica subsp enterica serovar Enteritidis str 08 0627
Subsystem of AGORA2 Salmonella enterica subsp enterica serovar Enteritidis str 08 0627, a genome-scale metabolic model of Salmonella enterica subsp enterica serovar Enteritidis str 08 0627, version 2.01. It holds 20 reactions and 23 genes.

- 5 Methyltetrahydropteroyltri L glutamate + S-Adenosyl-L-homocysteine + H+ <-> S-Adenosyl-L-methionine + Tetrahydropteroyltri L glutamate in the cytosol. Methyltransferase (EC 2.1.1.-), encoded by YS7_RS0121225. MetaNetX MNXR29256.
- S-Adenosyl-L-homocysteine + H2O <-> Adenine + S-Ribosyl-L-homocysteine in the cytosol. S-adenosylhomocysteine nucleosidase reversible (EC 3.2.2.9), encoded by YS7_RS0120220 and YS7_RS0120220. MetaNetX MNXR579.
- S-Ribosyl-L-homocysteine -> 4,5-dihydroxy-2,3-pentanedione + L-homocysteine in the cytosol. S-ribosylhomocysteine cleavage enzyme (EC 4.4.1.21), encoded by YS7_RS0111615. MetaNetX MNXR4623.
- L-homocysteine + L-serine -> L-cystathionine + H2O in the cytosol. Cystathionine Beta-Synthase (EC 4.2.1.22), encoded by 1182761.3.2016_7.peg or 1182761.3.2028_5.peg or 1182761.3.838_7.peg. Rhea 10115; KEGG R01290; MetaNetX MNXR97019.
- L-cystathionine + H2O -> L-homocysteine + Ammonium + Pyruvate in the cytosol. cystathionine b-lyase (EC 4.4.1.8), encoded by 1182761.3.1876_18.peg. MetaNetX MNXR93712.
- 5-Methyltetrahydrofolate + L-homocysteine -> H+ + L-methionine + 5,6,7,8-Tetrahydrofolate in the cytosol. Methionine Synthase (EC 2.1.1.13), encoded by 1182761.3.2936.peg. Rhea 11175; KEGG R00946; MetaNetX MNXR101481.
- ATP + H2O + L-methionine -> S-Adenosyl-L-methionine + phosphate + Diphosphate in the cytosol. Methionine Adenosyltransferase (EC 2.5.1.6), encoded by YS7_RS0108875. Rhea 21083; KEGG R00177; MetaNetX MNXR101407.
- L-Methionine Sulfoxide + Reduced thioredoxin <-> H2O + L-methionine + Oxidized thioredoxin in the cytosol. L-methionine-S-oxide reductase, reversible (EC 1.8.4.13, 1.8.4.14), encoded by YS7_RS0117970. MetaNetX MNXR83306.
- O-Acetyl-L-serine + Reduced thioredoxin + thiosulfate(2-) <-> Acetate + L-cysteine + H+ + Sulfite + Oxidized thioredoxin in the cytosol. cysteine synthase (Thiosulfate) (EC 2.5.1.47), encoded by YS7_RS0110015. MetaNetX MNXR82091.
- L-cysteine + H2O -> Hydrogen sulfide + Ammonium + Pyruvate in the cytosol. Cysteine Desulfhydrase (EC 4.4.1.1), encoded by YS7_RS0109245. MetaNetX MNXR82085.
- O-Acetyl-L-serine + Hydrogen sulfide -> Acetate + L-cysteine + H+ in the cytosol. cysteine synthase (EC 2.5.1.47), encoded by 1182761.3.2016_7.peg or 1182761.3.2028_5.peg or 1182761.3.838_7.peg. MetaNetX MNXR30965.
- O-Acetyl-L-homoserine + L-cysteine -> Acetate + L-cystathionine + H+ in the cytosol. O-Acetyl-L-homoserine succinate-lyase (adding cysteine) (EC 2.5.1.48), encoded by 1182761.3.3325.peg. MetaNetX MNXR79604.
- L-cysteine + O-Succinyl-L-homoserine <-> L-cystathionine + H+ + Succinate in the cytosol. O-succinylhomoserine lyase reversible (EC 4.2.99.9), encoded by YS7_RS0116525. MetaNetX MNXR15065.
- H2O + O-Succinyl-L-homoserine <-> 2-Oxobutanoate + H+ + Ammonium + Succinate in the cytosol. O-succinylhomoserine lyase (elimination), reversible (EC 4.2.99.9), encoded by YS7_RS0116525. MetaNetX MNXR84197.
- 5 Methyltetrahydropteroyltri L glutamate + L-homocysteine -> L-methionine + Tetrahydropteroyltri L glutamate in the cytosol. 5 methyltetrahydropteroyltriglutamate homocysteine S methyltransferase (EC 2.1.1.14), encoded by 1182761.3.4268_18.peg. MetaNetX MNXR7613.
- L-homoserine + Succinyl-CoA -> CoA + O-Succinyl-L-homoserine in the cytosol. homoserine O-succinyltransferase (EC 2.3.1.46), encoded by 1182761.3.2944.peg. MetaNetX MNXR3051.
- Phosphoadenosine phosphosulfate + Reduced thioredoxin -> 2 H+ + adenosine 3,5-bismonophosphate(4-) + Sulfite + Oxidized thioredoxin in the cytosol. RE3009C, encoded by YS7_RS0112260 and unknown gene. MetaNetX MNXR83571.
- Acetyl-CoA + L-serine -> O-Acetyl-L-serine + CoA in the cytosol. Serine acetyltransferase (EC 2.3.1.30), encoded by 1182761.3.1027_1.peg. MetaNetX MNXR4808.
- 2-keto-4-methylthiobutyrate + L-glutamate -> 2-Oxoglutarate + L-methionine in the cytosol. 2-keto-4-methylthiobutyrate transamination (EC 2.6.1.5, 2.6.1.57), encoded by YS7_RS0103480. KEGG R07396; MetaNetX MNXR95923.
- L-serine -> Ammonium + Pyruvate in the cytosol. L-Serine Ammonia-Lyase Ec:4.3.1.17, encoded by (YS7_RS0108255 or YS7_RS0115565 or YS7_RS0119175 or YS7_RS0112655) and (YS7_RS0108255 or YS7_RS0115565 or YS7_RS0119175 or YS7_RS0112655). MetaNetX MNXR84190.

Genes: YS7_RS0121225, YS7_RS0120220, YS7_RS0109245, 1182761.3.2016_7.peg, 1182761.3.2028_5.peg, 1182761.3.838_7.peg, YS7_RS0110015, 1182761.3.1876_18.peg, 1182761.3.2944.peg, YS7_RS0108875, 1182761.3.3325.peg, 1182761.3.2936.peg, YS7_RS0117970, 1182761.3.4268_18.peg, YS7_RS0112260, YS7_RS0111615, 1182761.3.1027_1.peg, YS7_RS0116525, YS7_RS0103480, YS7_RS0108255, YS7_RS0115565, YS7_RS0119175, YS7_RS0112655